Virion - Bacteriophage lambda - Yersinia pestis KIM10+ (biovar Mediaevalis)
KEGG pathway ypk03258
Organism: Yersinia pestis KIM10+ (biovar Mediaevalis) (Prokaryotes > Bacteria > Enterobacteria > Yersinia)
Projected from a reference pathway through KEGG orthologs, so not all of it need apply to this organism.
Class: Genetic Information Processing > Information processing in viruses

[Genes]
- y2197: putative tail length tape measure protein [K26972]
- Y1045.pl: lambda minor tail fiber protein M [K26973]
- y2196: putative phage tail protein [K26973]
- Y1046.pl: lambda minor tail fiber protein L [K26974]
- y2195: putative phage tail protein [K26974]
- Y1047.pl: lambda tail fiber protein K [K26975]
- y2194: putative phage tail protein [K26975]
- Y1048.pl: unknown [K26976]
- y2189: putative phage tail protein [K26976]
- y2188: putative phage tail protein [K26977]
